Path2Models BMID000000142245: Biosynthesis of unsaturated fatty acids
Organism: Chlamydia trachomatis IU824
7 reactions and 4 genes.
The model assigns no subsystems; reactions are grouped by the KEGG pathway of their KEGG reaction, so a group may be only a fragment of its pathway. Arrows are two-way because the pipeline did not curate directions.

- H(+) + NADH(2-) + (2E)-Octadecenoyl-[acp] <-> Octadecanoyl-[acyl-carrier protein] + NAD(+) in the intracellular. R07765 (EC 1.3.1.93), encoded by BN197_1051.
- H2O + (2E)-Octadecenoyl-[acp] <-> 3-Hydroxyoctadecanoyl-[acp] in the intracellular. R07764 (EC 4.2.1.134), encoded by BN197_5401.
- H(+) + 3-Oxostearoyl-[acp] + NADPH <-> 3-Hydroxyoctadecanoyl-[acp] + NADP(+) in the intracellular. R07763 (EC 1.1.1.100), encoded by BN197_2371.
- H(+) + 3-oxooctadecanoyl-CoA(4-) + NADPH <-> 3-hydroxyoctadecanoyl-CoA(4-) + NADP(+) in the intracellular. R07759 (EC 1.1.1.-, 1.1.1.211, 1.1.1.330), encoded by BN197_2371.
- CO(2) + 3-Oxostearoyl-[acp] + holo-[acyl-carrier protein] <-> carboxyacetyl-[acyl-carrier protein] + palmitoyl-[acyl-carrier protein] in the intracellular. R07762 (EC 2.3.1.179, 2.3.1.199, 2.3.1.41), encoded by BN197_7801.
- H2O + stearoyl-CoA(4-) <-> H(+) + CoA + stearate in the intracellular. Stearoyl-CoA hydrolase (EC 3.1.2.2, 3.1.2.20), no gene assigned.
- H2O + palmitoyl-CoA <-> H(+) + palmitate + CoA in the intracellular. Palmitoyl-CoA hydrolase (EC 3.1.2.2, 3.1.2.22), no gene assigned.

Genes: BN197_1051, BN197_5401, BN197_7801, BN197_2371